Mevalonate Branch of Isoprenoid Biosynthesis in Burkholderia pseudomallei K96243
Subsystem of Burkholderia_pseudomallei_K96243_SEED_model (yw595/SEED), a genome-scale metabolic model of Burkholderia pseudomallei K96243. It holds 10 reactions and 9 genes.

- Pyruvate + H+ + Glyceraldehyde3-phosphate -> CO2 + 1-deoxy-D-xylulose5-phosphate in the cytosol. 1-Deoxy-D-xylulose-5-phosphate pyruvate-lyase (carboxylating) (EC 2.2.1.7), encoded by peg.1811.
- NADP + 2-C-methyl-D-erythritol4-phosphate <-> NADPH + H+ + 1-deoxy-D-xylulose5-phosphate in the cytosol. 1-Deoxy-D-xylulose-5-phosphate isomeroreductase (EC 1.1.1.267), encoded by peg.4472.
- H2O + Acetyl-CoA + Acetoacetyl-CoA -> CoA + H+ + HMG-CoA in the cytosol. (S)-3-Hydroxy-3-methylglutaryl-CoA acetoacetyl-CoA-lyase (EC 2.3.3.10), encoded by peg.983.
- NADPH + H+ + 1-Hydroxy-2-methyl-2-butenyl 4-diphosphate -> H2O + NADP + Isopentenyldiphosphate in the cytosol. isopentenyl-diphosphate:NAD(P)+ oxidoreductase (EC 1.17.1.2), encoded by (peg.2269) or (peg.3291).
- 7 Isopentenyldiphosphate + trans,trans,cis-Geranylgeranyl diphosphate -> 7 PPi + Bactoprenyl diphosphate in the cytosol. di-trans,poly-cis-Decaprenyl-diphosphate:isopentenyl-diphosphate (EC 2.5.1.31), encoded by peg.4474.
- Isopentenyldiphosphate + Farnesyldiphosphate -> PPi + trans,trans,cis-Geranylgeranyl diphosphate in the cytosol. Farnesyl diphosphate:Isopentenyl diphosphate farnesyl transferase (EC 2.5.1.-), encoded by peg.4474.
- NADPH + H+ + 1-Hydroxy-2-methyl-2-butenyl 4-diphosphate -> H2O + NADP + DMAPP in the cytosol. dimethyallyl diphosphate:NADP+ oxidoreductase (EC 1.17.1.2), encoded by (peg.2269) or (peg.3291).
- CTP + 2-C-methyl-D-erythritol4-phosphate <-> PPi + 4--cytidine5-diphospho-2-C-methyl-D-erythritol in the cytosol. CTP: 2-C-Methyl-D-erythritol 4-phosphate cytidylyltransferase (EC 2.7.7.60), encoded by peg.3922.
- ATP + 4--cytidine5-diphospho-2-C-methyl-D-erythritol <-> ADP + 2-phospho-4--cytidine5-diphospho-2-C-methyl-D-erythritol in the cytosol. ATP: 4-(Cytidine 5'-diphospho)-2-C-methyl-D-erythritol (EC 2.7.1.148), encoded by peg.2666.
- 2-phospho-4--cytidine5-diphospho-2-C-methyl-D-erythritol <-> CMP + 2-C-methyl-D-erythritol2-4-cyclodiphosphate in the cytosol. 2-Phospho-4-(cytidine 5'-diphospho)-2-C-methyl-D-erythritol (EC 4.6.1.12), encoded by peg.3921.